purine deoxyribonucleosides salvage in an organism or community that the file does not name
Subsystem of filtered-Reactions.tbl (DriesClose/Validation-PaRMMoSaHN), a genome-scale metabolic model of an organism or community that the file does not name. It holds 13 reactions and 1 gene.

reaction | equation | compartment | EC | gene rule | PMID
rxn00107_c0: ATP:2'-deoxy-5-hydroxymethylcytidine-5'-diphosphate phosphotransferase | ATP + 2'-Deoxy-5-hydroxymethylcytidine-5'-diphosphate <=> ADP + 2'-Deoxy-5-hydroxymethylcytidine-5'-triphosphate | cytosol | 2.7.4.6 | BCPNCO_15880 | -
rxn00117_c0: ATP:UDP phosphotransferase | ATP + UDP <=> ADP + UTP | cytosol | 2.7.4.6 | BCPNCO_15880 | -
rxn00237_c0: ATP:GDP phosphotransferase | ATP + GDP <=> ADP + GTP | cytosol | 2.7.4.6 | BCPNCO_15880 | -
rxn00238_c0: ATP:nucleoside-diphosphate phosphotransferase | ATP + NDP <=> ADP + NTP | cytosol | 2.7.4.6 | BCPNCO_15880 | -
rxn00409_c0: ATP:CDP phosphotransferase | ATP + CDP <=> ADP + CTP | cytosol | 2.7.4.6 | BCPNCO_15880 | -
rxn00515_c0: ATP:IDP phosphotransferase | ATP + IDP <=> ADP + ITP | cytosol | 2.7.4.6 | BCPNCO_15880 | -
rxn01127_c0: ATP:dAMP phosphotransferase | H+ + ATP + dAMP <=> ADP + dADP | cytosol | 2.7.4.3 | BCPNCO_15880 | -
rxn00839_c0: ATP:dADP phosphotransferase | ATP + dADP <=> ADP + dATP | cytosol | 2.7.4.6 | BCPNCO_15880 | -
rxn01353_c0: ATP:dGDP phosphotransferase | ATP + dGDP <=> ADP + dGTP | cytosol | 2.7.4.6 | BCPNCO_15880 | -
rxn01512_c0: ATP:dTDP phosphotransferase | ATP + dTDP <=> ADP + TTP | cytosol | 2.7.4.6 | BCPNCO_15880 | -
rxn01673_c0: ATP:dCDP phosphotransferase | ATP + dCDP <=> ADP + dCTP | cytosol | 2.7.4.6 | BCPNCO_15880 | -
rxn01678_c0: ATP:dUDP phosphotransferase | ATP + dUDP <=> ADP + dUTP | cytosol | 2.7.4.6 | BCPNCO_15880 | -
rxn02517_c0: ATP:dIDP phosphotransferase | ATP + dIDP <=> ADP + dITP | cytosol | 2.7.4.6 | BCPNCO_15880 | -